Vitamin B6 metabolism in Streptobacillus moniliformis (strain ATCC 14647 / DSM 12112 / NCTC 10651 / 9901)
Subsystem of Path2Models BMID000000140331, a genome-scale metabolic model of Streptobacillus moniliformis (strain ATCC 14647 / DSM 12112 / NCTC 10651 / 9901). It holds 1 reaction and 2 genes.
The model assigns no subsystems; reactions are grouped by the KEGG pathway of their KEGG reaction, so a group may be only a fragment of its pathway. Arrows are two-way because the pipeline did not curate directions.

- H(+) + pyridoxal 5'-phosphate + 3 H2O + L-glutamate + phosphate <-> D-ribulose 5-phosphate(2-) + L-glutamine zwitterion + D-glyceraldehyde 3-phosphate in the intracellular. Pyridoxal 5-phosphate synthase (EC 4.3.3.6), encoded by pdxT or pdxS.

Genes: pdxT, pdxS